Urea cycle in Bacteroides finegoldii DSM 17565
Subsystem of AGORA2 Bacteroides finegoldii DSM 17565, a genome-scale metabolic model of Bacteroides finegoldii DSM 17565, version 2.01. It holds 6 reactions and 5 genes.

- Acetyl-CoA + L-glutamate → N-acetyl-L-glutamate(2-) + Coenzyme A + proton in the cytosol. N-acetylglutamate synthase (EC 2.3.1.1), encoded by 483215.6.2606_3.peg.
- N(2)-acetyl-L-ornithine + Water ⇌ Acetate + Ornithine in the cytosol. Acetylornithine deacetylase, reversible (EC 3.5.1.14, 3.5.1.16), encoded by 483215.6.2609_8.peg.
- Carbamoyl phosphate + Ornithine ⇌ L-citrulline + proton + hydrogenphosphate in the cytosol. ornithine carbamoyltransferase (EC 2.1.3.3), encoded by 483215.6.2662_22.peg.
- 2-acetamido-5-oxopentanoate + Nicotinamide adenine dinucleotide phosphate + hydrogenphosphate ⇌ N-acetyl-L-gamma-glutamyl phosphate(3-) + proton + Nicotinamide adenine dinucleotide phosphate - reduced in the cytosol. N-acetyl-g-glutamyl-phosphate reductase (EC 1.2.1.38), encoded by 483215.6.3170_5.peg.
- L-arginine + Water → Ornithine + Urea in the cytosol. Arginase (EC 3.5.3.1), encoded by 483215.6.peg.1197.
- L-Glutamate 5-semialdehyde → 1-Pyrroline-5-carboxylate + Water + proton in the cytosol. L-Glutamate 5-Semialdehyde Dehydratase (Spontaneous), no gene assigned.

Genes: 483215.6.2606_3.peg, 483215.6.2609_8.peg, 483215.6.3170_5.peg, 483215.6.peg.1197, 483215.6.2662_22.peg